Gallimonas_sp944367465_corn_gapFilled_adapted (ParkinsonLab/Chicken_microbiome): L-leucine biosynthesis
Organism: an organism or community that the file does not name
10 reactions and 4 genes.

1. (2R,3S)-3-methylmalate:NAD+ oxidoreductase, EC 1.1.1.85
   NAD + D-erythro-3-Methylmalate → CO2 + NADH + 2-Oxobutyrate  (cytosol)
   Genes: k141_1045_3988_5061

2. L-Leucine:2-oxoglutarate aminotransferase, EC 2.6.1.6, 2.6.1.42
   2-Oxoglutarate + L-Leucine ⇌ L-Glutamate + 4MOP  (cytosol)

3. L-Valine:2-oxoglutarate aminotransferase, EC 2.6.1.6, 2.6.1.42
   2-Oxoglutarate + L-Valine ⇌ L-Glutamate + 3-Methyl-2-oxobutanoate  (cytosol)

4. L-Isoleucine:2-oxoglutarate aminotransferase, EC 2.6.1.6, 2.6.1.42
   2-Oxoglutarate + L-Isoleucine ⇌ L-Glutamate + 3MOP  (cytosol)

5. acetyl-CoA:3-methyl-2-oxobutanoate C-acetyltransferase (thioester-hydrolysing, carboxymethyl-forming), EC 2.3.3.13, 4.1.3.12
   H2O + Acetyl-CoA + 3-Methyl-2-oxobutanoate → H+ + CoA + 2-Isopropylmalate  (cytosol)
   Genes: k141_916_3295_1661

6. 2-Isopropylmalate hydro-lyase, EC 4.2.1.33
   2-Isopropylmalate ⇌ H2O + 2-Isopropylmaleate  (cytosol)
   Genes: k141_1045_1522_2769 and k141_1045_2775_3251

7. 3-Isopropylmalate hydro-lyase, EC 4.2.1.33
   3-Isopropylmalate ⇌ H2O + 2-Isopropylmaleate  (cytosol)
   Genes: k141_1045_1522_2769 and k141_1045_2775_3251

8. 3-isopropylmalate dehydratase, EC 4.2.1.33
   2-Isopropylmalate ⇌ 3-Isopropylmalate  (cytosol)
   Genes: k141_1045_1522_2769 and k141_1045_2775_3251

9. 3-Isopropylmalate:NAD+ oxidoreductase, EC 1.1.1.85
   NAD + 3-Isopropylmalate ⇌ H+ + NADH + 2-isopropyl-3-oxosuccinate  (cytosol)
   Genes: k141_1045_3988_5061

10. 3-isopropylmalate dehydrogenase, EC 1.1.1.85
   NAD + 3-Isopropylmalate → CO2 + NADH + 4MOP  (cytosol)
   Genes: k141_1045_3988_5061